One subsystem of GCF_964248195.1 (pascalaldo/bigg_models_data), a genome-scale metabolic model of an organism or community that the file does not name: 6 reactions and 5 genes.
The model file names no subsystems; reactions are grouped by the subsystem or pathway that their identifiers have in BiGG, VMH, KEGG or MetaCyc, so a group may be only a fragment of its pathway.

1. Folate reductase, EC 1.5.1.3
   Folate + Nicotinamide adenine dinucleotide phosphate - reduced + H+ => 7,8-Dihydrofolate + Nicotinamide adenine dinucleotide phosphate  (cytosol)
   Genes: CLOINNGCF_964248195_01210

2. Formate-tetrahydrofolate ligase, EC 6.3.4.3
   ATP + Formate + 5,6,7,8-Tetrahydrofolate => 10-Formyltetrahydrofolate + ADP + Phosphate  (cytosol)
   Genes: CLOINNGCF_964248195_13315 or CLOINNGCF_964248195_16555

3. Methenyltetrahydrofolate cyclohydrolase, EC 1.5.1.15, 3.5.4.9
   H2O + 5,10-Methenyltetrahydrofolate <=> 10-Formyltetrahydrofolate + H+  (cytosol)
   Genes: CLOINNGCF_964248195_13315 or CLOINNGCF_964248195_16555

4. Glycolaldehyde dehydrogenase, EC 1.2.1.21
   Glycolaldehyde + H2O + Nicotinamide adenine dinucleotide => Glycolate + 2 H+ + Nicotinamide adenine dinucleotide - reduced  (cytosol)
   Genes: CLOINNGCF_964248195_14115

5. Methylenetetrahydrofolate dehydrogenase (NADP), EC 1.5.1.5
   5,10-Methylenetetrahydrofolate + Nicotinamide adenine dinucleotide phosphate <=> 5,10-Methenyltetrahydrofolate + Nicotinamide adenine dinucleotide phosphate - reduced  (cytosol)
   Genes: CLOINNGCF_964248195_16555

6. 5 10 methylenetetrahydrofolatereductase  NADPH, EC 1.5.1.20
   2 H+ + 5,10-Methylenetetrahydrofolate + Nicotinamide adenine dinucleotide phosphate - reduced => 5-Methyltetrahydrofolate + Nicotinamide adenine dinucleotide phosphate  (cytosol)
   Genes: CLOINNGCF_964248195_16740

Subsystem: Folate Metabolism